Cardiolipin Biosynthesis CL(18:1(9Z)/22:5(7Z,10Z,13Z,16Z,19Z)/20:4(5Z,8Z,11Z,14Z)/18:2(9Z,12Z)) (SMP0655236)

Organism: Rattus norvegicus
Category: Metabolite Pathway / Metabolic

Summary
Cardiolipin (CL) is an important component of the inner mitochondrial membrane where it constitutes about 20% of the total lipid composition. It is essential for the optimal function of numerous enzymes that are involved in mitochondrial energy metabolism (Wikipedia). Cardiolipin biosynthesis occurs mainly in the mitochondria, but there also exists an alternative synthesis route for CDP-diacylglycerol that takes place in the endoplasmic reticulum. This second route may supplement this pathway. All membrane-localized enzymes are coloured dark green in the image. First, dihydroxyacetone phosphate (or glycerone phosphate) from glycolysis is used by the cytosolic enzyme glycerol-3-phosphate dehydrogenase [NAD(+)] to synthesize sn-glycerol 3-phosphate. Second, the mitochondrial outer membrane enzyme glycerol-3-phosphate acyltransferase esterifies an acyl-group to the sn-1 position of sn-glycerol 3-phosphate to form 1-acyl-sn-glycerol 3-phosphate (lysophosphatidic acid or LPA). Third, the enzyme 1-acyl-sn-glycerol-3-phosphate acyltransferase converts LPA into phosphatidic acid (PA or 1,2-diacyl-sn-glycerol 3-phosphate) by esterifying an acyl-group to the sn-2 position of the glycerol backbone. PA is then transferred to the inner mitochondrial membrane to continue cardiolipin synthesis. Fourth, magnesium-dependent phosphatidate cytidylyltransferase catalyzes the conversion of PA into CDP-diacylglycerol. Fifth, CDP-diacylglycerol--glycerol-3-phosphate 3-phosphatidyltransferase synthesizes phosphatidylglycerophosphate (PGP). Sixth, phosphatidylglycerophosphatase and protein-tyrosine phosphatase dephosphorylates PGP to form phosphatidylglycerol (PG). Last, cardiolipin synthase catalyzes the synthesis of cardiolipin by transferring a phosphatidyl group from a second CDP-diacylglycerol to PG. It requires a divalent metal cation cofactor.

References
PMID 15057822, PMID 22673903, PMID 15489334, PMID 15632090